Pathway: Monobactam biosynthesis - Anaplasma marginale St. Maries
KEGG pathway ama00261
Organism: Anaplasma marginale St. Maries (Prokaryotes > Bacteria > Alphaproteobacteria > Anaplasma)
The steps and any description are KEGG's general ones. This genome's genes are matched to them by orthology.
Class: Metabolism > Biosynthesis of other secondary metabolites

[Reactions]
- L-Aspartate => 4-Phospho-L-aspartate. ATP + L-Aspartate <=> ADP + 4-Phospho-L-aspartate (R00480, EC 2.7.2.4). Catalysed by aspartate kinase: lysC (AM1005).
- Pyruvate + L-Aspartate 4-semialdehyde => (2S,4S)-4-Hydroxy-2,3,4,5-tetrahydrodipicolinate. L-Aspartate 4-semialdehyde + Pyruvate <=> (2S,4S)-4-Hydroxy-2,3,4,5-tetrahydrodipicolinate + H2O (R10147, EC 4.3.3.7). Catalysed by 4-hydroxy-tetrahydrodipicolinate synthase: dapA (AM407).
- (2S,4S)-4-Hydroxy-2,3,4,5-tetrahydrodipicolinate => 2,3,4,5-Tetrahydrodipicolinate. 2,3,4,5-Tetrahydrodipicolinate + NAD+ + H2O <=> (2S,4S)-4-Hydroxy-2,3,4,5-tetrahydrodipicolinate + NADH + H+ (R04198, EC 1.17.1.8). Catalysed by 4-hydroxy-tetrahydrodipicolinate reductase: dapB (AM873).
- (2S,4S)-4-Hydroxy-2,3,4,5-tetrahydrodipicolinate => 2,3,4,5-Tetrahydrodipicolinate. 2,3,4,5-Tetrahydrodipicolinate + NADP+ + H2O <=> (2S,4S)-4-Hydroxy-2,3,4,5-tetrahydrodipicolinate + NADPH + H+ (R04199, EC 1.17.1.8). Catalysed by 4-hydroxy-tetrahydrodipicolinate reductase: dapB.

[Other genes on the map]
- asd (AM1277): aspartate-semialdehyde dehydrogenase [K00133; EC 1.2.1.11]
